One subsystem of iWV1213 (ModelSEED/ModelSEEDDatabase), a genome-scale metabolic model of an organism or community that the file does not name: 20 reactions and 22 genes.

reaction | equation | compartment | EC | gene rule | PMID
r1073 | 2 5-aminolevulinate → H2O + porphobilinogen | cytoplasm | 4.2.1.24 | MC154876 or MC155129 | -
r1075 | H2O + 4 porphobilinogen → 4 NH3 + hydroxymethylbilane | cytoplasm | 2.5.1.61 | MC190363 or MC144593 | -
r1077 | hydroxymethylbilane → H2O + uroporphyrinogen III | cytoplasm | 4.2.1.75 | MC155261 | -
r1078 | uroporphyrinogen III → 4 CO2 + coproporphyrinogen III | cytoplasm | 4.1.1.37 | MC156801 | -
r1080 | oxygen + coproporphyrinogen III → 2 H2O + 2 CO2 + Protoporphyrinogen-IX | cytoplasm | 1.3.3.3 | MC75718 or MC153764 or MC115852 or MC159765 | -
r1088 | S-adenosyl-L-methionine + uroporphyrinogen III → S-adenosyl-L-homocysteine + precorrins | cytoplasm | 2.1.1.107 | MC154075 or MC152424 or MC164544 | -
r1074 | 2 5-aminolevulinate → H2O + porphobilinogen | mitochondrion | 4.2.1.24 | MC154876 or MC155129 | -
r1076 | H2O + 4 porphobilinogen → 4 NH3 + hydroxymethylbilane | mitochondrion | 2.5.1.61 | MC190363 | -
r1079 | uroporphyrinogen III → 4 CO2 + coproporphyrinogen III | mitochondrion | 4.1.1.37 | MC156801 | -
r1081 | 3 oxygen + Protoporphyrinogen-IX → 3 H2O + protoporphyrin | mitochondrion | 1.3.3.4 | MC109798 or MC129556 | -
r1082 | protoporphyrin + Fe2+ → protoheme | mitochondrion | 4.99.1.1 | MC157486 | -
r1086 | protoheme + apocytochrome C → holocytochrome c | mitochondrion | 4.4.1.17 | MC148773 or MC150072 | -
r1083 | protoporphyrin + Fe2+ → protoheme | cytoplasm | 4.99.1.1 | MC157486 | -
r1087 | protoheme + apocytochrome C → holocytochrome c | cytoplasm | 4.4.1.17 | MC150072 | -
r1084 | protoheme → heme O | periplasm | 2.5.1.- | MC138540 | -
r1085 | heme O → heme A | periplasm | - | MC150244 | -
r1089 | NAD(+) + precorrins → NADH + sirohydrochlorin | extracellular | 1.3.1.76 | MC155921 | -
r1090 | sirohydrochlorin → siroheme | extracellular | 4.99.1.4 | MC155921 | -
r1091 | chorismate → pyruvate + 4-hydroxybenzoate | cytoplasm | 4.1.3.- | - | -
r1092 | ATP + cobinamide ⇌ 3 phosphate + adenosylcobinamide | cytoplasm | 2.5.1.17 | MC141306 | -

Genes: MC154876, MC155129, MC190363, MC144593, MC155261, MC156801, MC75718, MC153764, MC115852, MC159765, MC109798, MC129556, MC157486, MC138540, MC150244, MC148773, MC150072, MC154075, MC152424, MC164544, MC155921, MC141306

Subsystem: Porphyrin and Chlorophyll metabolism